# Metabolic pathways - Pectobacterium wasabiae (part 2 of 9)
KEGG pathway pws01100
Organism: Pectobacterium wasabiae (Prokaryotes > Bacteria > Enterobacteria > Pectobacterium)
The steps and any description are KEGG's general ones. This genome's genes are matched to them by orthology.

[Pentose phosphate pathway (Pentose phosphate cycle) (module M00004, complete in this genome)]
Step 9: D-Fructose 6-phosphate <=> alpha-D-Glucose 6-phosphate. alpha-D-Glucose 6-phosphate <=> D-Fructose 6-phosphate (R13199, EC 5.3.1.9). Catalysed by glucose-6-phosphate isomerase: A7983_04840.
Step 10: alpha-D-Glucose 6-phosphate <=> beta-D-Glucose 6-phosphate (R02739, EC 5.1.3.15, 5.3.1.9). Catalysed by glucose-6-phosphate 1-epimerase: A7983_18670; glucose-6-phosphate isomerase: A7983_04840.

[Citrate cycle (TCA cycle, Krebs cycle) (module M00009, complete in this genome)]
Step 1: Acetyl-CoA + Oxaloacetate <=> Citrate. Citrate + CoA <=> Acetyl-CoA + H2O + Oxaloacetate (R00351, EC 2.3.3.1). Catalysed by citrate synthase: A7983_05560, A7983_15250.
Step 2: Citrate <=> Isocitrate. Citrate <=> cis-Aconitate + H2O (R01325, EC 4.2.1.3). Catalysed by aconitate hydratase: A7983_20645; aconitate hydratase 2 / 2-methylisocitrate dehydratase: A7983_03735. Then: Isocitrate <=> cis-Aconitate + H2O (R01900, EC 4.2.1.3). Catalysed by aconitate hydratase: A7983_20645; aconitate hydratase 2 / 2-methylisocitrate dehydratase: A7983_03735. Alternatively: Citrate <=> Isocitrate (R01324, EC 4.2.1.3). Catalysed by aconitate hydratase: A7983_20645; aconitate hydratase 2 / 2-methylisocitrate dehydratase: A7983_03735.
Step 3: Isocitrate <=> 2-Oxoglutarate. Isocitrate + NADP+ <=> Oxalosuccinate + NADPH + H+ (R01899, EC 1.1.1.42). Catalysed by isocitrate dehydrogenase: A7983_18250. Then: Oxalosuccinate <=> 2-Oxoglutarate + CO2 (R00268, EC 1.1.1.42). Catalysed by isocitrate dehydrogenase: A7983_18250. Alternatively: Isocitrate + NADP+ <=> 2-Oxoglutarate + CO2 + NADPH + H+ (R00267, EC 1.1.1.42). Catalysed by isocitrate dehydrogenase: A7983_18250.
Step 4: 2-Oxoglutarate + Enzyme N6-(lipoyl)lysine => [Dihydrolipoyllysine-residue succinyltransferase] S-succinyldihydrolipoyllysine. 2-Oxoglutarate + Thiamin diphosphate <=> 3-Carboxy-1-hydroxypropyl-ThPP + CO2 (R00621, EC 1.2.4.2). Catalysed by 2-oxoglutarate dehydrogenase E1 component: A7983_15275. Then: 3-Carboxy-1-hydroxypropyl-ThPP + Enzyme N6-(lipoyl)lysine <=> [Dihydrolipoyllysine-residue succinyltransferase] S-succinyldihydrolipoyllysine + Thiamin diphosphate (R03316, EC 1.2.4.2). Catalysed by 2-oxoglutarate dehydrogenase E1 component: A7983_15275. Alternatively: 2-Oxoglutarate + Enzyme N6-(lipoyl)lysine <=> [Dihydrolipoyllysine-residue succinyltransferase] S-succinyldihydrolipoyllysine + CO2 (R01700, EC 1.2.4.2). Catalysed by 2-oxoglutarate dehydrogenase E1 component: A7983_15275.
Step 5: [Dihydrolipoyllysine-residue succinyltransferase] S-succinyldihydrolipoyllysine => Succinyl-CoA + Enzyme N6-(dihydrolipoyl)lysine. Succinyl-CoA + Enzyme N6-(dihydrolipoyl)lysine <=> CoA + [Dihydrolipoyllysine-residue succinyltransferase] S-succinyldihydrolipoyllysine (R02570, EC 2.3.1.61). Catalysed by 2-oxoglutarate dehydrogenase E2 component (dihydrolipoamide succinyltransferase): A7983_15280.
Step 6: Enzyme N6-(dihydrolipoyl)lysine <=> Enzyme N6-(lipoyl)lysine. Enzyme N6-(dihydrolipoyl)lysine + NAD+ <=> Enzyme N6-(lipoyl)lysine + NADH + H+ (R07618, EC 1.8.1.4). Catalysed by dihydrolipoyl dehydrogenase: A7983_03780.
Step 7: Succinyl-CoA <=> Succinate. ATP + Succinate + CoA <=> ADP + Orthophosphate + Succinyl-CoA (R00405, EC 6.2.1.5). Catalysed by succinyl-CoA synthetase alpha subunit: A7983_15290; succinyl-CoA synthetase beta subunit: A7983_15285.
Step 8: Succinate <=> Fumarate. Quinone + Succinate <=> Hydroquinone + Fumarate (R02164, EC 1.3.5.1). Catalysed by succinate dehydrogenase flavoprotein subunit: A7983_15265; succinate dehydrogenase iron-sulfur subunit: A7983_15270; succinate dehydrogenase cytochrome b subunit: A7983_15255; succinate dehydrogenase membrane anchor subunit: A7983_15260; succinate dehydrogenase flavoprotein subunit: A7983_04790; succinate dehydrogenase iron-sulfur subunit: A7983_04795; succinate dehydrogenase subunit C: A7983_04800; succinate dehydrogenase subunit D: A7983_04805.
Step 9: Fumarate <=> (S)-Malate. (S)-Malate <=> Fumarate + H2O (R01082, EC 4.2.1.2). Catalysed by fumarate hydratase, class I: A7983_12410; fumarate hydratase, class II: A7983_19050.
Step 10: (S)-Malate <=> Oxaloacetate. (S)-Malate + NAD+ <=> Oxaloacetate + NADH + H+ (R00342, EC 1.1.1.37). Catalysed by malate dehydrogenase: A7983_11430.

[Valine/isoleucine biosynthesis, pyruvate => valine / 2-oxobutanoate => isoleucine (module M00019, complete in this genome)]
Step 1: Pyruvate <=> (S)-2-Acetolactate. (S)-2-Acetolactate + CO2 <=> 2 Pyruvate (R00226, EC 2.2.1.6). Catalysed by acetolactate synthase I/II/III large subunit: A7983_03985, A7983_04080, A7983_06250, A7983_11685; acetolactate synthase I/III small subunit: A7983_03980, A7983_04085; acetolactate synthase II small subunit: ilvM (A7983_06245).
Step 2: (S)-2-Acetolactate <=> 3-Hydroxy-3-methyl-2-oxobutanoic acid (R05071, EC 1.1.1.86). Catalysed by ketol-acid reductoisomerase: A7983_06210.
Step 3: 3-Hydroxy-3-methyl-2-oxobutanoic acid => (R)-2,3-Dihydroxy-3-methylbutanoate. (R)-2,3-Dihydroxy-3-methylbutanoate + NADP+ <=> 3-Hydroxy-3-methyl-2-oxobutanoic acid + NADPH + H+ (R04440, EC 1.1.1.86). Catalysed by ketol-acid reductoisomerase: A7983_06210.
* Alternative to steps 2-3: (S)-2-Acetolactate => (R)-2,3-Dihydroxy-3-methylbutanoate. (R)-2,3-Dihydroxy-3-methylbutanoate + NADP+ <=> (S)-2-Acetolactate + NADPH + H+ (R04439, EC 1.1.1.86). Catalysed by ketol-acid reductoisomerase: A7983_06210.
Step 4: (R)-2,3-Dihydroxy-3-methylbutanoate <=> 3-Methyl-2-oxobutanoic acid. (R)-2,3-Dihydroxy-3-methylbutanoate <=> 3-Methyl-2-oxobutanoic acid + H2O (R04441, EC 4.2.1.9). Catalysed by dihydroxy-acid dehydratase: A7983_06235.
Step 5: 3-Methyl-2-oxobutanoic acid <=> L-Valine. L-Valine + 2-Oxoglutarate <=> 3-Methyl-2-oxobutanoic acid + L-Glutamate (R01214, EC 2.6.1.42). Catalysed by branched-chain amino acid aminotransferase: A7983_00595, A7983_06240.
Step 6: New starting compound: 2-Oxobutanoate <=> (S)-2-Aceto-2-hydroxybutanoate. Pyruvate + 2-Oxobutanoate <=> (S)-2-Aceto-2-hydroxybutanoate + CO2 (R08648, EC 2.2.1.6). Catalysed by acetolactate synthase I/II/III large subunit: A7983_03985, A7983_04080, A7983_06250, A7983_11685; acetolactate synthase I/III small subunit: A7983_03980, A7983_04085; acetolactate synthase II small subunit: ilvM.
Step 7: (S)-2-Aceto-2-hydroxybutanoate <=> (R)-3-Hydroxy-3-methyl-2-oxopentanoate (R05069, EC 1.1.1.86). Catalysed by ketol-acid reductoisomerase: A7983_06210.
Step 8: (R)-3-Hydroxy-3-methyl-2-oxopentanoate => (R)-2,3-Dihydroxy-3-methylpentanoate. (R)-2,3-Dihydroxy-3-methylpentanoate + NADP+ <=> (R)-3-Hydroxy-3-methyl-2-oxopentanoate + NADPH + H+ (R05068, EC 1.1.1.86). Catalysed by ketol-acid reductoisomerase: A7983_06210.
Step 9: (R)-2,3-Dihydroxy-3-methylpentanoate <=> (S)-3-Methyl-2-oxopentanoic acid. (R)-2,3-Dihydroxy-3-methylpentanoate <=> (S)-3-Methyl-2-oxopentanoic acid + H2O (R05070, EC 4.2.1.9). Catalysed by dihydroxy-acid dehydratase: A7983_06235.
Step 10: (S)-3-Methyl-2-oxopentanoic acid <=> L-Isoleucine. L-Isoleucine + 2-Oxoglutarate <=> (S)-3-Methyl-2-oxopentanoic acid + L-Glutamate (R02199, EC 2.6.1.42). Catalysed by branched-chain amino acid aminotransferase: A7983_00595, A7983_06240.

[Heme biosynthesis, plants and bacteria, glutamate => heme (module M00121, complete in this genome)]
Step 1: L-Glutamate <=> L-Glutamyl-tRNA(Glu). tRNA(Glu) + L-Glutamate + ATP <=> L-Glutamyl-tRNA(Glu) + Diphosphate + AMP (R05578, EC 6.1.1.17). Catalysed by glutamyl-tRNA synthetase: A7983_02310.
Step 2: L-Glutamyl-tRNA(Glu) <=> (S)-4-Amino-5-oxopentanoate. L-Glutamyl-tRNA(Glu) + NADPH + H+ <=> (S)-4-Amino-5-oxopentanoate + tRNA(Glu) + NADP+ (R04109, EC 1.2.1.70). Catalysed by glutamyl-tRNA reductase: A7983_19385.
Step 3: (S)-4-Amino-5-oxopentanoate <=> 5-Aminolevulinate. 5-Aminolevulinate <=> (S)-4-Amino-5-oxopentanoate (R02272, EC 5.4.3.8). Catalysed by glutamate-1-semialdehyde 2,1-aminomutase: A7983_02425.
Step 4: 5-Aminolevulinate <=> Porphobilinogen. 2 5-Aminolevulinate <=> Porphobilinogen + 2 H2O (R00036, EC 4.2.1.24). Catalysed by porphobilinogen synthase: A7983_09210.
Step 5: Porphobilinogen <=> Hydroxymethylbilane. 4 Porphobilinogen + H2O <=> Hydroxymethylbilane + 4 Ammonia (R00084, EC 2.5.1.61). Catalysed by hydroxymethylbilane synthase: A7983_05975.
Step 6: Hydroxymethylbilane <=> Uroporphyrinogen III. Hydroxymethylbilane <=> Uroporphyrinogen III + H2O (R03165, EC 4.2.1.75). Catalysed by uroporphyrinogen-III synthase: A7983_05980.
Step 7: Uroporphyrinogen III <=> Coproporphyrinogen III. Uroporphyrinogen III <=> Coproporphyrinogen III + 4 CO2 (R03197, EC 4.1.1.37). Catalysed by uroporphyrinogen decarboxylase: A7983_06355, A7983_12690.
Step 8: Coproporphyrinogen III <=> Protoporphyrinogen IX. Coproporphyrinogen III + Oxygen <=> Protoporphyrinogen IX + 2 CO2 + 2 H2O (R03220, EC 1.3.3.3). Catalysed by coproporphyrinogen III oxidase: A7983_12255. Alternatively: Coproporphyrinogen III + 2 S-Adenosyl-L-methionine <=> Protoporphyrinogen IX + 2 CO2 + 2 L-Methionine + 2 5'-Deoxyadenosine (R06895, EC 1.3.98.3). Catalysed by oxygen-independent coproporphyrinogen III oxidase: A7983_00800, A7983_07905.
Step 9: Protoporphyrinogen IX <=> Protoporphyrin. Protoporphyrinogen IX + 3 Quinone <=> Protoporphyrin + 3 Hydroquinone (R09489, EC 1.3.5.3). Catalysed by menaquinone-dependent protoporphyrinogen oxidase: A7983_09260.
Step 10: Protoporphyrin <=> Heme. Protoporphyrin + Fe2+ <=> Heme + 2 H+ (R00310, EC 4.98.1.1). Catalysed by protoporphyrin/coproporphyrin ferrochelatase: A7983_14550.

[Histidine biosynthesis, PRPP => histidine (module M00026, complete in this genome)]
Step 1: 5-Phospho-alpha-D-ribose 1-diphosphate <=> 1-(5-Phospho-D-ribosyl)-ATP. 1-(5-Phospho-D-ribosyl)-ATP + Diphosphate <=> ATP + 5-Phospho-alpha-D-ribose 1-diphosphate (R01071, EC 2.4.2.17). Catalysed by ATP phosphoribosyltransferase: A7983_17340.
Step 2: 1-(5-Phospho-D-ribosyl)-ATP <=> Phosphoribosyl-AMP. 1-(5-Phospho-D-ribosyl)-ATP + H2O <=> Phosphoribosyl-AMP + Diphosphate (R04035, EC 3.6.1.31). Catalysed by phosphoribosyl-AMP cyclohydrolase / phosphoribosyl-ATP pyrophosphohydrolase: A7983_17305.
Step 3: Phosphoribosyl-AMP <=> 5-(5-Phospho-D-ribosylaminoformimino)-1-(5-phosphoribosyl)-imidazole-4-carboxamide. Phosphoribosyl-AMP + H2O <=> 5-(5-Phospho-D-ribosylaminoformimino)-1-(5-phosphoribosyl)-imidazole-4-carboxamide (R04037, EC 3.5.4.19). Catalysed by phosphoribosyl-AMP cyclohydrolase / phosphoribosyl-ATP pyrophosphohydrolase: A7983_17305.
Step 4: 5-(5-Phospho-D-ribosylaminoformimino)-1-(5-phosphoribosyl)-imidazole-4-carboxamide <=> N-(5'-Phospho-D-1'-ribulosylformimino)-5-amino-1-(5''-phospho-D-ribosyl)-4-imidazolecarboxamide (R04640, EC 5.3.1.16). Catalysed by phosphoribosylformimino-5-aminoimidazole carboxamide ribotide isomerase: A7983_17315.
Step 5: N-(5'-Phospho-D-1'-ribulosylformimino)-5-amino-1-(5''-phospho-D-ribosyl)-4-imidazolecarboxamide <=> D-erythro-1-(Imidazol-4-yl)glycerol 3-phosphate. N-(5'-Phospho-D-1'-ribulosylformimino)-5-amino-1-(5''-phospho-D-ribosyl)-4-imidazolecarboxamide + L-Glutamine <=> D-erythro-1-(Imidazol-4-yl)glycerol 3-phosphate + 1-(5'-Phosphoribosyl)-5-amino-4-imidazolecarboxamide + L-Glutamate (R04558, EC 4.3.2.10). Catalysed by imidazole glycerol-phosphate synthase subunit HisF: A7983_17310; imidazole glycerol-phosphate synthase subunit HisH: A7983_17320.
Step 6: D-erythro-1-(Imidazol-4-yl)glycerol 3-phosphate <=> 3-(Imidazol-4-yl)-2-oxopropyl phosphate. D-erythro-1-(Imidazol-4-yl)glycerol 3-phosphate <=> 3-(Imidazol-4-yl)-2-oxopropyl phosphate + H2O (R03457, EC 4.2.1.19). Catalysed by imidazoleglycerol-phosphate dehydratase / histidinol-phosphatase: A7983_17325.
Step 7: 3-(Imidazol-4-yl)-2-oxopropyl phosphate <=> L-Histidinol phosphate. L-Histidinol phosphate + 2-Oxoglutarate <=> 3-(Imidazol-4-yl)-2-oxopropyl phosphate + L-Glutamate (R03243, EC 2.6.1.9). Catalysed by histidinol-phosphate aminotransferase: A7983_17330, A7983_19105.
Step 8: L-Histidinol phosphate <=> L-Histidinol. L-Histidinol phosphate + H2O <=> L-Histidinol + Orthophosphate (R03013, EC 3.1.3.15). Catalysed by imidazoleglycerol-phosphate dehydratase / histidinol-phosphatase: A7983_17325; histidinol-phosphatase: A7983_19735.
Step 9: L-Histidinol <=> L-Histidinal. L-Histidinol + NAD+ <=> L-Histidinal + NADH + H+ (R03012, EC 1.1.1.23). Catalysed by histidinol dehydrogenase: A7983_17335.
Step 10: L-Histidinal <=> L-Histidine. L-Histidinal + H2O + NAD+ <=> L-Histidine + NADH + H+ (R01163, EC 1.1.1.23). Catalysed by histidinol dehydrogenase: A7983_17335.

[KDO2-lipid A biosynthesis, Raetz pathway, LpxL-LpxM type (module M00060, complete in this genome)]
Step 1: UDP-N-acetyl-alpha-D-glucosamine <=> UDP-3-O-(3-hydroxytetradecanoyl)-N-acetylglucosamine. (3R)-3-Hydroxytetradecanoyl-[acyl-carrier protein] + UDP-N-acetyl-alpha-D-glucosamine <=> Acyl-carrier protein + UDP-3-O-(3-hydroxytetradecanoyl)-N-acetylglucosamine (R04567, EC 2.3.1.129). Catalysed by UDP-N-acetylglucosamine acyltransferase: A7983_13970.
Step 2: UDP-3-O-(3-hydroxytetradecanoyl)-N-acetylglucosamine <=> UDP-3-O-(3-hydroxytetradecanoyl)-D-glucosamine. UDP-3-O-(3-hydroxytetradecanoyl)-N-acetylglucosamine + H2O <=> UDP-3-O-(3-hydroxytetradecanoyl)-D-glucosamine + Acetate (R04587, EC 3.5.1.108). Catalysed by UDP-3-O-[3-hydroxymyristoyl] N-acetylglucosamine deacetylase: A7983_03890.
Step 3: UDP-3-O-(3-hydroxytetradecanoyl)-D-glucosamine <=> UDP-2,3-bis(3-hydroxytetradecanoyl)glucosamine. UDP-3-O-(3-hydroxytetradecanoyl)-D-glucosamine + (3R)-3-Hydroxytetradecanoyl-[acyl-carrier protein] <=> UDP-2,3-bis(3-hydroxytetradecanoyl)glucosamine + Acyl-carrier protein (R04550, EC 2.3.1.191). Catalysed by UDP-3-O-[3-hydroxymyristoyl] glucosamine N-acyltransferase: A7983_13960.
Step 4: UDP-2,3-bis(3-hydroxytetradecanoyl)glucosamine <=> Lipid X. UDP-2,3-bis(3-hydroxytetradecanoyl)glucosamine + H2O <=> UMP + Lipid X (R04549, EC 3.6.1.54). Catalysed by UDP-2,3-diacylglucosamine hydrolase: A7983_01595.
Step 5: UDP-2,3-bis(3-hydroxytetradecanoyl)glucosamine + Lipid X <=> Lipid A disaccharide. UDP-2,3-bis(3-hydroxytetradecanoyl)glucosamine + Lipid X <=> UDP + Lipid A disaccharide (R04606, EC 2.4.1.182). Catalysed by lipid-A-disaccharide synthase: A7983_13975.
Step 6: Lipid A disaccharide <=> 2,3,2'3'-Tetrakis(3-hydroxytetradecanoyl)-D-glucosaminyl-1,6-beta-D-glucosamine 1,4'-bisphosphate. ATP + Lipid A disaccharide <=> ADP + 2,3,2'3'-Tetrakis(3-hydroxytetradecanoyl)-D-glucosaminyl-1,6-beta-D-glucosamine 1,4'-bisphosphate (R04657, EC 2.7.1.130). Catalysed by tetraacyldisaccharide 4'-kinase: A7983_17490.
Step 7: 2,3,2'3'-Tetrakis(3-hydroxytetradecanoyl)-D-glucosaminyl-1,6-beta-D-glucosamine 1,4'-bisphosphate <=> 3-Deoxy-D-manno-octulosonyl-lipid IV(A). 2,3,2'3'-Tetrakis(3-hydroxytetradecanoyl)-D-glucosaminyl-1,6-beta-D-glucosamine 1,4'-bisphosphate + CMP-3-deoxy-D-manno-octulosonate <=> 3-Deoxy-D-manno-octulosonyl-lipid IV(A) + CMP (R04658, EC 2.4.99.12). Catalysed by 3-deoxy-D-manno-octulosonic-acid transferase: A7983_08630.
Step 8: 3-Deoxy-D-manno-octulosonyl-lipid IV(A) <=> KDO2-lipid IVA. 3-Deoxy-D-manno-octulosonyl-lipid IV(A) + CMP-3-deoxy-D-manno-octulosonate <=> KDO2-lipid IVA + CMP (R05074, EC 2.4.99.13). Catalysed by 3-deoxy-D-manno-octulosonic-acid transferase: A7983_08630.
Step 9: KDO2-lipid IVA <=> Lauroyl-KDO2-lipid IV(A). Dodecanoyl-[acyl-carrier protein] + KDO2-lipid IVA <=> Lauroyl-KDO2-lipid IV(A) + Acyl-carrier protein (R05146, EC 2.3.1.241). Catalysed by Kdo2-lipid IVA lauroyltransferase/acyltransferase: A7983_21855.
Step 10: Lauroyl-KDO2-lipid IV(A) <=> KDO2-lipid A. Tetradecanoyl-[acp] + Lauroyl-KDO2-lipid IV(A) <=> KDO2-lipid A + Acyl-carrier protein (R05075, EC 2.3.1.243). Catalysed by lauroyl-Kdo2-lipid IVA myristoyltransferase: A7983_17810.

[Lysine biosynthesis, succinyl-DAP pathway, aspartate => lysine (module M00016, complete in this genome)]
Step 1: L-Aspartate <=> 4-Phospho-L-aspartate. ATP + L-Aspartate <=> ADP + 4-Phospho-L-aspartate (R00480, EC 2.7.2.4). Catalysed by aspartate kinase: A7983_04845; bifunctional aspartokinase / homoserine dehydrogenase 1: A7983_04380; bifunctional aspartokinase / homoserine dehydrogenase 2: A7983_06580.
Step 2: 4-Phospho-L-aspartate <=> L-Aspartate 4-semialdehyde. L-Aspartate 4-semialdehyde + Orthophosphate + NADP+ <=> 4-Phospho-L-aspartate + NADPH + H+ (R02291, EC 1.2.1.11). Catalysed by aspartate-semialdehyde dehydrogenase: A7983_05835.
Step 3: L-Aspartate 4-semialdehyde <=> (2S,4S)-4-Hydroxy-2,3,4,5-tetrahydrodipicolinate. L-Aspartate 4-semialdehyde + Pyruvate <=> (2S,4S)-4-Hydroxy-2,3,4,5-tetrahydrodipicolinate + H2O (R10147, EC 4.3.3.7). Catalysed by 4-hydroxy-tetrahydrodipicolinate synthase: A7983_03595, A7983_05760, A7983_07360, A7983_13775, A7983_14815.
Step 4: (2S,4S)-4-Hydroxy-2,3,4,5-tetrahydrodipicolinate <=> 2,3,4,5-Tetrahydrodipicolinate. 2,3,4,5-Tetrahydrodipicolinate + NAD+ + H2O <=> (2S,4S)-4-Hydroxy-2,3,4,5-tetrahydrodipicolinate + NADH + H+ (R04198, EC 1.17.1.8). Catalysed by 4-hydroxy-tetrahydrodipicolinate reductase: A7983_04285. Alternatively: 2,3,4,5-Tetrahydrodipicolinate + NADP+ + H2O <=> (2S,4S)-4-Hydroxy-2,3,4,5-tetrahydrodipicolinate + NADPH + H+ (R04199, EC 1.17.1.8). Catalysed by 4-hydroxy-tetrahydrodipicolinate reductase: A7983_04285.
Step 5: 2,3,4,5-Tetrahydrodipicolinate <=> N-Succinyl-2-L-amino-6-oxoheptanedioate. Succinyl-CoA + 2,3,4,5-Tetrahydrodipicolinate + H2O <=> CoA + N-Succinyl-2-L-amino-6-oxoheptanedioate (R04365, EC 2.3.1.117). Catalysed by 2,3,4,5-tetrahydropyridine-2,6-dicarboxylate N-succinyltransferase: A7983_13895.
Step 6: N-Succinyl-2-L-amino-6-oxoheptanedioate <=> N-Succinyl-LL-2,6-diaminoheptanedioate. N-Succinyl-LL-2,6-diaminoheptanedioate + 2-Oxoglutarate <=> N-Succinyl-2-L-amino-6-oxoheptanedioate + L-Glutamate (R04475, EC 2.6.1.17). Catalysed by acetylornithine/N-succinyldiaminopimelate aminotransferase: argD (A7983_05285).
Step 7: N-Succinyl-LL-2,6-diaminoheptanedioate <=> LL-2,6-Diaminoheptanedioate. N-Succinyl-LL-2,6-diaminoheptanedioate + H2O <=> Succinate + LL-2,6-Diaminoheptanedioate (R02734, EC 3.5.1.18). Catalysed by succinyl-diaminopimelate desuccinylase: A7983_01480, A7983_14900.
Step 8: LL-2,6-Diaminoheptanedioate <=> meso-2,6-Diaminoheptanedioate (R02735, EC 5.1.1.7). Catalysed by diaminopimelate epimerase: A7983_05950.
Step 9: meso-2,6-Diaminoheptanedioate <=> L-Lysine. meso-2,6-Diaminoheptanedioate <=> L-Lysine + CO2 (R00451, EC 4.1.1.20). Catalysed by diaminopimelate decarboxylase: A7983_03215.

[Methionine biosynthesis, aspartate => homoserine => methionine (module M00017, complete in this genome)]
Step 1: L-Aspartate <=> 4-Phospho-L-aspartate. Reaction R00480 (A7983_04845, A7983_04380, A7983_06580), as in step 1 of module M00016.
Step 2: 4-Phospho-L-aspartate <=> L-Aspartate 4-semialdehyde. Reaction R02291 (A7983_05835), as in step 2 of module M00016.
Step 3: L-Aspartate 4-semialdehyde <=> L-Homoserine. L-Homoserine + NAD+ <=> L-Aspartate 4-semialdehyde + NADH + H+ (R01773, EC 1.1.1.3). Catalysed by bifunctional aspartokinase / homoserine dehydrogenase 1: A7983_04380; bifunctional aspartokinase / homoserine dehydrogenase 2: A7983_06580. Alternatively: L-Homoserine + NADP+ <=> L-Aspartate 4-semialdehyde + NADPH + H+ (R01775, EC 1.1.1.3). Catalysed by bifunctional aspartokinase / homoserine dehydrogenase 1: A7983_04380; bifunctional aspartokinase / homoserine dehydrogenase 2: A7983_06580.
Step 4: L-Homoserine <=> O-Succinyl-L-homoserine. Succinyl-CoA + L-Homoserine <=> CoA + O-Succinyl-L-homoserine (R01777, EC 2.3.1.46). Catalysed by homoserine O-acetyltransferase/O-succinyltransferase: A7983_10150; homoserine O-succinyltransferase/O-acetyltransferase: A7983_04900.
Step 5: O-Succinyl-L-homoserine <=> L-Cystathionine. O-Succinyl-L-homoserine + L-Cysteine <=> L-Cystathionine + Succinate (R03260, EC 2.5.1.48). Catalysed by cystathionine gamma-synthase: A7983_06585.
Step 6: From the product of step 3: L-Homoserine <=> O-Phospho-L-homoserine. ATP + L-Homoserine <=> ADP + O-Phospho-L-homoserine (R01771, EC 2.7.1.39). Catalysed by homoserine kinase: A7983_04375.
Step 7: O-Phospho-L-homoserine <=> L-Cystathionine. Reaction R13363. No gene is listed for this step.
Step 8: L-Cystathionine <=> L-Homocysteine. L-Cystathionine + H2O <=> L-Homocysteine + Ammonia + Pyruvate (R01286, EC 4.4.1.13). Catalysed by cysteine-S-conjugate beta-lyase: A7983_09920, A7983_12600; cysteine-S-conjugate beta-lyase: A7983_19465, A7983_20620.
Step 9: L-Homocysteine <=> L-Methionine. 5-Methyltetrahydrofolate + L-Homocysteine <=> Tetrahydrofolate + L-Methionine (R00946, EC 2.1.1.13). Catalysed by 5-methyltetrahydrofolate--homocysteine methyltransferase: A7983_04860. Alternatively: 5-Methyltetrahydropteroyltri-L-glutamate + L-Homocysteine <=> Tetrahydropteroyltri-L-glutamate + L-Methionine (R04405, EC 2.1.1.14). Catalysed by 5-methyltetrahydropteroyltriglutamate--homocysteine methyltransferase: A7983_01465, A7983_08775.

[Pimeloyl-ACP biosynthesis, BioC-BioH pathway, malonyl-ACP => pimeloyl-ACP (module M00572, complete in this genome)]
Step 1: Malonyl-[acyl-carrier protein] <=> Malonyl-[acp] methyl ester. S-Adenosyl-L-methionine + Malonyl-[acyl-carrier protein] <=> S-Adenosyl-L-homocysteine + Malonyl-[acp] methyl ester (R09543, EC 2.1.1.197). Catalysed by malonyl-CoA O-methyltransferase: A7983_16035.
Step 2: Malonyl-[acp] methyl ester <=> 3-Ketoglutaryl-[acp] methyl ester. Malonyl-[acp] methyl ester + Malonyl-[acyl-carrier protein] <=> 3-Ketoglutaryl-[acp] methyl ester + CO2 + Acyl-carrier protein (R10115, EC 2.3.1.179, 2.3.1.41). Catalysed by 3-oxoacyl-[acyl-carrier-protein] synthase I: A7983_01065, A7983_07625; 3-oxoacyl-[acyl-carrier-protein] synthase II: A7983_07610, A7983_21755.
Step 3: 3-Ketoglutaryl-[acp] methyl ester <=> 3-Hydroxyglutaryl-[acp] methyl ester. 3-Ketoglutaryl-[acp] methyl ester + NADPH + H+ <=> 3-Hydroxyglutaryl-[acp] methyl ester + NADP+ (R10116, EC 1.1.1.100). Catalysed by 3-oxoacyl-[acyl-carrier protein] reductase: A7983_03615, A7983_07615, A7983_14680, A7983_14685, fabG.
Step 4: 3-Hydroxyglutaryl-[acp] methyl ester <=> Enoylglutaryl-[acp] methyl ester. 3-Hydroxyglutaryl-[acp] methyl ester <=> Enoylglutaryl-[acp] methyl ester + H2O (R10117, EC 4.2.1.59). Catalysed by 3-hydroxyacyl-[acyl-carrier-protein] dehydratase: A7983_13965.
Step 5: Enoylglutaryl-[acp] methyl ester <=> Glutaryl-[acp] methyl ester. Enoylglutaryl-[acp] methyl ester + NADPH + H+ <=> Glutaryl-[acp] methyl ester + NADP+ (R10118, EC 1.3.1.10). Catalysed by enoyl-[acyl-carrier protein] reductase I: A7983_20450.
Step 6: Glutaryl-[acp] methyl ester <=> 3-Ketopimeloyl-[acp] methyl ester. Glutaryl-[acp] methyl ester + Malonyl-[acyl-carrier protein] <=> 3-Ketopimeloyl-[acp] methyl ester + CO2 + Acyl-carrier protein (R10119, EC 2.3.1.179, 2.3.1.41). Catalysed by 3-oxoacyl-[acyl-carrier-protein] synthase I: A7983_01065, A7983_07625; 3-oxoacyl-[acyl-carrier-protein] synthase II: A7983_07610, A7983_21755.
Step 7: 3-Ketopimeloyl-[acp] methyl ester <=> 3-Hydroxypimeloyl-[acp] methyl ester. 3-Ketopimeloyl-[acp] methyl ester + NADPH + H+ <=> 3-Hydroxypimeloyl-[acp] methyl ester + NADP+ (R10120, EC 1.1.1.100). Catalysed by 3-oxoacyl-[acyl-carrier protein] reductase: A7983_03615, A7983_07615, A7983_14680, A7983_14685, fabG.
Step 8: 3-Hydroxypimeloyl-[acp] methyl ester <=> Enoylpimeloyl-[acp] methyl ester. 3-Hydroxypimeloyl-[acp] methyl ester <=> Enoylpimeloyl-[acp] methyl ester + H2O (R10121, EC 4.2.1.59). Catalysed by 3-hydroxyacyl-[acyl-carrier-protein] dehydratase: A7983_13965.
Step 9: Enoylpimeloyl-[acp] methyl ester <=> Pimeloyl-[acyl-carrier protein] methyl ester. Enoylpimeloyl-[acp] methyl ester + NADPH + H+ <=> Pimeloyl-[acyl-carrier protein] methyl ester + NADP+ (R10122, EC 1.3.1.10). Catalysed by enoyl-[acyl-carrier protein] reductase I: A7983_20450.
Step 10: Pimeloyl-[acyl-carrier protein] methyl ester <=> Pimeloyl-[acyl-carrier protein]. Pimeloyl-[acyl-carrier protein] methyl ester + H2O <=> Pimeloyl-[acyl-carrier protein] + Methanol (R09725, EC 3.1.1.85). Catalysed by pimeloyl-[acyl-carrier protein] methyl ester esterase: A7983_05720.

[Riboflavin biosynthesis, plants and bacteria, GTP => riboflavin/FMN/FAD (module M00125, complete in this genome)]
Step 1: GTP <=> 2,5-Diamino-6-(5-phospho-D-ribosylamino)pyrimidin-4(3H)-one. GTP + 4 H2O <=> Formate + 2,5-Diamino-6-(5-phospho-D-ribosylamino)pyrimidin-4(3H)-one + 2 Orthophosphate (R00425, EC 3.5.4.25). Catalysed by GTP cyclohydrolase II: A7983_20630.
Step 2: 2,5-Diamino-6-(5-phospho-D-ribosylamino)pyrimidin-4(3H)-one <=> 5-Amino-6-(5'-phosphoribosylamino)uracil. 2,5-Diamino-6-(5-phospho-D-ribosylamino)pyrimidin-4(3H)-one + H2O <=> 5-Amino-6-(5'-phosphoribosylamino)uracil + Ammonia (R03459, EC 3.5.4.26). Catalysed by diaminohydroxyphosphoribosylaminopyrimidine deaminase / 5-amino-6-(5-phosphoribosylamino)uracil reductase: A7983_14265.
Step 3: 5-Amino-6-(5'-phosphoribosylamino)uracil <=> 5-Amino-6-(5'-phospho-D-ribitylamino)uracil. 5-Amino-6-(5'-phospho-D-ribitylamino)uracil + NADP+ <=> 5-Amino-6-(5'-phosphoribosylamino)uracil + NADPH + H+ (R03458, EC 1.1.1.193). Catalysed by diaminohydroxyphosphoribosylaminopyrimidine deaminase / 5-amino-6-(5-phosphoribosylamino)uracil reductase: A7983_14265.
Step 4: 5-Amino-6-(5'-phospho-D-ribitylamino)uracil <=> 5-Amino-6-(1-D-ribitylamino)uracil. 5-Amino-6-(5'-phospho-D-ribitylamino)uracil + H2O <=> 5-Amino-6-(1-D-ribitylamino)uracil + Orthophosphate (R07280, EC 3.1.3.104). Catalysed by FMN hydrolase / 5-amino-6-(5-phospho-D-ribitylamino)uracil phosphatase: A7983_05935.
Step 5: New starting compound: D-Ribulose 5-phosphate <=> L-3,4-Dihydroxybutan-2-one 4-phosphate. D-Ribulose 5-phosphate <=> L-3,4-Dihydroxybutan-2-one 4-phosphate + Formate (R07281, EC 4.1.99.12). Catalysed by 3,4-dihydroxy 2-butanone 4-phosphate synthase: A7983_12385.
Step 6: 5-Amino-6-(1-D-ribitylamino)uracil + L-3,4-Dihydroxybutan-2-one 4-phosphate <=> 6,7-Dimethyl-8-(D-ribityl)lumazine. 5-Amino-6-(1-D-ribitylamino)uracil + L-3,4-Dihydroxybutan-2-one 4-phosphate <=> 6,7-Dimethyl-8-(D-ribityl)lumazine + 2 H2O + Orthophosphate (R04457, EC 2.5.1.78). Catalysed by 6,7-dimethyl-8-ribityllumazine synthase: A7983_14270.
Step 7: 6,7-Dimethyl-8-(D-ribityl)lumazine <=> Riboflavin. 2 6,7-Dimethyl-8-(D-ribityl)lumazine <=> Riboflavin + 5-Amino-6-(1-D-ribitylamino)uracil (R00066, EC 2.5.1.9). Catalysed by riboflavin synthase: A7983_20730.
Step 8: Riboflavin <=> FMN. ATP + Riboflavin <=> ADP + FMN (R00549, EC 2.7.1.26). Catalysed by riboflavin kinase / FMN adenylyltransferase: A7983_04310.
Step 9: FMN <=> FAD. ATP + FMN <=> Diphosphate + FAD (R00161, EC 2.7.7.2). Catalysed by riboflavin kinase / FMN adenylyltransferase: A7983_04310.

[Menaquinone biosynthesis, chorismate (+ polyprenyl-PP) => menaquinol (module M00116, complete in this genome)]
Step 1: Chorismate <=> Isochorismate (R01717, EC 5.4.4.2). Catalysed by isochorismate synthase: A7983_10735; menaquinone-specific isochorismate synthase: A7983_14690.
Step 2: Isochorismate <=> 2-Succinyl-5-enolpyruvyl-6-hydroxy-3-cyclohexene-1-carboxylate. Isochorismate + 2-Oxoglutarate <=> 2-Succinyl-5-enolpyruvyl-6-hydroxy-3-cyclohexene-1-carboxylate + CO2 (R08165, EC 2.2.1.9). Catalysed by 2-succinyl-5-enolpyruvyl-6-hydroxy-3-cyclohexene-1-carboxylate synthase: A7983_14695.
Step 3: 2-Succinyl-5-enolpyruvyl-6-hydroxy-3-cyclohexene-1-carboxylate <=> (1R,6R)-6-Hydroxy-2-succinylcyclohexa-2,4-diene-1-carboxylate. 2-Succinyl-5-enolpyruvyl-6-hydroxy-3-cyclohexene-1-carboxylate <=> (1R,6R)-6-Hydroxy-2-succinylcyclohexa-2,4-diene-1-carboxylate + Pyruvate (R08166, EC 4.2.99.20). Catalysed by 2-succinyl-6-hydroxy-2,4-cyclohexadiene-1-carboxylate synthase: A7983_14700.
Step 4: (1R,6R)-6-Hydroxy-2-succinylcyclohexa-2,4-diene-1-carboxylate <=> 2-Succinylbenzoate. 2-Succinylbenzoate + H2O <=> (1R,6R)-6-Hydroxy-2-succinylcyclohexa-2,4-diene-1-carboxylate (R04031, EC 4.2.1.113). Catalysed by o-succinylbenzoate synthase: A7983_14710, A7983_20005.
Step 5: 2-Succinylbenzoate <=> 2-Succinylbenzoyl-CoA. ATP + 2-Succinylbenzoate + CoA <=> AMP + Diphosphate + 2-Succinylbenzoyl-CoA (R04030, EC 6.2.1.26). Catalysed by o-succinylbenzoate---CoA ligase: A7983_14715.
Step 6: 2-Succinylbenzoyl-CoA <=> 1,4-Dihydroxy-2-naphthoyl-CoA. 2-Succinylbenzoyl-CoA <=> 1,4-Dihydroxy-2-naphthoyl-CoA + H2O (R07263, EC 4.1.3.36). Catalysed by naphthoate synthase: A7983_14705.
Step 7: 1,4-Dihydroxy-2-naphthoyl-CoA <=> 1,4-Dihydroxy-2-naphthoate. 1,4-Dihydroxy-2-naphthoyl-CoA + H2O <=> 1,4-Dihydroxy-2-naphthoate + CoA (R07262, EC 3.1.2.28). Catalysed by 1,4-dihydroxy-2-naphthoyl-CoA hydrolase: A7983_21510.
